P. pastoris model iMT1026 v3 (27410/group-assignment-2021-group-8-malonic-acid-in-k-phaffii): Pyridoxine Metabolism
Organism: Komagataella phaffii GS115
14 reactions and 7 genes.

1. pyridoxal 5'-phosphate synthase (glutamine hydrolysing) (PYDXS), EC 4.3.3.6
   L-Glutamine + Glyceraldehyde 3-phosphate + D-Ribulose 5-phosphate -> 3 H2O + H+ + Phosphate + L-Glutamate + Pyridoxal 5'-phosphate  (cytosol)
   Genes: PAS_chr1-4_0392 or PAS_chr1-4_0393

2. O-Phospho-4-hydroxy-L-threonine:2-oxoglutarate aminotransferase (OHPBAT), EC 2.6.1.52
   L-Glutamate + 2-Oxo-3-hydroxy-4-phosphobutanoate <-> 2-Oxoglutarate + O-Phospho-4-hydroxy-L-threonine  (cytosol)
   Genes: PAS_chr3_0566

3. pyridoxine 5'-phosphate synthase (PDX5PSYN)
   NAD+ + Pyruvate + Glyceraldehyde 3-phosphate + O-Phospho-4-hydroxy-L-threonine -> 2 H2O + Phosphate + 2 CO2 + NADH + Pyridoxine 5'-phosphate  (cytosol)

4. pyridoxine 5'-phosphate oxidase (PDX5PO), EC 1.4.3.5
   Oxygen + Pyridoxine 5'-phosphate <-> Pyridoxal 5'-phosphate + H2O2  (cytosol)
   Genes: PAS_chr1-1_0448

5. pyridoxal phosphatase (PDXPHT)
   H2O + Pyridoxal 5'-phosphate -> Phosphate + Pyridoxal  (cytosol)
   Genes: PAS_chr1-4_0144 or PAS_chr2-1_0273

6. pyridoxine dehydrogenase (PYDXNDH), EC 1.1.1.65
   H+ + NADPH + Pyridoxal -> NADP + Pyridoxine  (cytosol)
   Genes: PAS_chr4_0550 or PAS_chr1-1_0448

7. pyridoxine kinase (PYDXNK), EC 2.7.1.35
   ATP + Pyridoxine -> H+ + ADP + Pyridoxine 5'-phosphate  (cytosol)
   Genes: PAS_chr1-4_0144 or PAS_chr2-1_0273

8. pyridoxine oxidase (PYDXNO), EC 1.4.3.5
   Oxygen + Pyridoxine -> Pyridoxal + H2O2  (cytosol)
   Genes: PAS_chr1-1_0448 Closed in the default model.

9. pyridoxal kinase (PYDXK), EC 2.7.1.35
   ATP + Pyridoxal -> H+ + ADP + Pyridoxal 5'-phosphate  (cytosol)
   Genes: PAS_chr1-4_0144 or PAS_chr2-1_0273

10. pyridoxal oxidase (PYDXO), EC 1.4.3.5
   2 H2O + Ammonium + 0.5 Oxygen + Pyridoxal -> 2 H2O2 + Pyridoxamine  (cytosol)
   Genes: PAS_chr1-1_0448

11. pyridoxamine kinase (PYDAMK), EC 2.7.1.35
   ATP + Pyridoxamine -> H+ + ADP + Pyridoxamine 5'-phosphate  (cytosol)
   Genes: PAS_chr1-4_0144 or PAS_chr2-1_0273

12. hypothetical enyme (HYPOE), EC 3.1.3.74
   H2O + Pyridoxamine 5'-phosphate -> Phosphate + Pyridoxamine  (cytosol)
   Genes: PAS_chr1-4_0144 or PAS_chr2-1_0273

13. pyridoxamine 5'-phosphate oxidase (PYAM5PO), EC 1.4.3.5
   H2O + Oxygen + Pyridoxamine 5'-phosphate -> Ammonium + Pyridoxal 5'-phosphate + H2O2  (cytosol)
   Genes: PAS_chr1-1_0448

14. erythrose-4-phosphate dehydrogenase (E4PDH)
   H2O + 2 NAD+ + D-Erythrose 4-phosphate <-> 3 H+ + 2 NADH + 2-Oxo-3-hydroxy-4-phosphobutanoate  (cytosol)